AGORA2 Campylobacter coli 80352: genome-scale metabolic model of Campylobacter coli 80352 (version 2.01)
AGORA2 reconstructs the metabolism of human-associated microbes: drafts from KBase/ModelSEED refined with the DEMETER pipeline (Heinken et al. 2023, PMID 36658342).

The model has 1347 reactions, 1393 metabolites and 642 genes. Metabolites by compartment: cytosol 1175, extracellular space 109, periplasm 109.

Subsystems (reactions, genes):
- Transport, periplasmatic: 213, 0
- Glycerophospholipid metabolism: 137, 36
- Exchange/demand reaction: 115, 116
- Fatty acid synthesis: 109, 9
- Nucleotide interconversion: 44, 27
- Arginine and proline metabolism: 30, 35
- Lipopolysaccharide biosynthesis: 30, 20
- Folate metabolism: 27, 26
- Cell wall biosynthesis: 24, 28
- Valine, leucine, and isoleucine metabolism: 23, 18
- Citric acid cycle: 21, 22
- Xenobiotics metabolism: 21, 15
- Methionine and cysteine metabolism: 20, 16
- Glycolysis/gluconeogenesis: 20, 26
- Ubiquinone and other terpenoid-quinone biosynthesis: 18, 0
- Peptide metabolism: 18, 3
- Glycine, serine, alanine, and threonine metabolism: 16, 27
- Pyruvate metabolism: 15, 17
- Histidine metabolism: 15, 17
- Terpenoid backbone biosynthesis: 15, 11
- Flavonoid, isoflavonoid, and polyphenol metabolism: 15, 9
- Vitamin B6 metabolism: 14, 11
- Lysine metabolism: 14, 16
- Reactions with no subsystem: 14, 8
- Tryptophan metabolism: 13, 17
- Propanoate metabolism: 12, 19
- Vitamin B12 metabolism: 12, 2
- Pyrimidine synthesis: 12, 22
- NAD metabolism: 12, 10
- CoA synthesis: 11, 13
- Miscellaneous: 11, 16
- Aminosugar metabolism: 11, 14
- Purine synthesis: 11, 19
- Phenylalanine metabolism: 11, 15
- Purine catabolism: 10, 6
- Alanine and aspartate metabolism: 10, 18
- Vitamin B2 metabolism: 10, 9
- Glutamate metabolism: 9, 13
- Sulfur metabolism: 8, 8
- Heme synthesis: 8, 10
- Fructose and mannose metabolism: 8, 7
- Pentose phosphate pathway: 8, 13
- Glyoxylate and dicarboxylate metabolism: 8, 9
- Beta-alanine metabolism: 7, 12
- Pyrimidine catabolism: 7, 5
- Pentose and glucuronate interconversions: 7, 9
- Glutathione metabolism: 7, 5
- Urea cycle: 7, 9
- Nucleotide sugar metabolism: 7, 8
- Thiamine metabolism: 7, 9
- Biotin metabolism: 7, 9
- Inositol phosphate metabolism: 5, 6
- Unassigned: 5, 5
- Tyrosine metabolism: 4, 9
- N-glycan degradation: 4, 4
- Atrazine degradation: 4, 3
- Phenylpropanoid biosynthesis: 4, 2
- Galactose metabolism: 4, 10
- Bile acid metabolism: 4, 2
- Cholesterol metabolism: 4, 3
- O-glycan degradation: 4, 1
- Vitamin A metabolism: 4, 5
- Zeatin biosynthesis: 3, 3
- Fatty acid oxidation: 3, 6
- Drug metabolism: 3, 2
- Tetrahydrobiopterin metabolism: 3, 3
- Methane metabolism: 3, 2
- Geraniol degradation: 3, 4
- Fatty acid biosynthesis: 3, 1
- Others: 3, 4
- ROS detoxification: 3, 11
- Benzoate degradation: 2, 2
- Toluene degradation: 2, 2
- Aminobenzoate degradation: 2, 4
- Steroid metabolism: 2, 2
- Nucleotide salvage pathway: 2, 4
- Squalene and cholesterol synthesis: 2, 3
- tRNA Charging: 2, 3
- Taurine and hypotaurine metabolism: 2, 4
- Histone phosphorylation: 2, 4
- Limonene and pinene degradation: 2, 2
- Bile acid synthesis: 2, 2
- Butanoate metabolism: 1, 1
- Plant polysaccharide degradation: 1, 1
- Transport, extracellular: 1, 0
- C5-branched dibasic acid metabolism: 1, 2
- Ascorbate and aldarate metabolism: 1, 1
- Nicotine degradation: 1, 1
- Naphthalene degradation: 1, 1
- Cyanoamino acid metabolism: 1, 2
- Oxidative phosphorylation: 1, 2
- Carbon fixation in photosynthetic organisms: 1, 1
- Starch and sucrose metabolism: 1, 3
- Isoquinoline alkaloid biosynthesis: 1, 1
- Selenoamino acid metabolism: 1, 1